# Streptomycin biosynthesis - Brucella suis bv. 2 Bs364CITA
KEGG pathway bsuc00521
Organism: Brucella suis bv. 2 Bs364CITA (Prokaryotes > Bacteria > Alphaproteobacteria > Brucella)
Projected from a reference pathway through KEGG orthologs, so not all of it need apply to this organism.
Class: Metabolism > Biosynthesis of other secondary metabolites

Streptomycin is an aminocyclitol-aminoglycoside antibiotic produced by Streptomyces griseus. Streptomycin consists of aminocyclitol (streptidine), 6-deoxyhexose (streptose), and N-methyl-L-glucosamine moieties, which are formed by independent biosynthetic pathways. All of the moieties are derived from D-glucose. The streptidine moiety is synthesized via myo-inositol, which is then oxidized at C-1 and transaminated to give scyllo-inosamine. After phosphorylation, the compound is transamidinated by arginine. The same procedure is repeated at the C-3 position. The streptose moiety is made from D-glucose via a dTDP-glucose pathway. The exact biosynthetic route for the N-methyl-L-glucosamine moiety is unknown, though the biosynthetic gene cluster have been proposed.

Reactions
- dTDP-glucose => dTDP-4-oxo-6-deoxy-D-glucose. dTDP-glucose <=> dTDP-4-oxo-6-deoxy-D-glucose + H2O (R06513, EC 4.2.1.46). Catalysed by dTDP-glucose 4,6-dehydratase: BSSP2_II0805.
- dTDP-4-oxo-6-deoxy-D-glucose <=> dTDP-4-dehydro-beta-L-rhamnose (R06514, EC 5.1.3.13). Catalysed by dTDP-4-dehydrorhamnose 3,5-epimerase: rfbC (BSSP2_II0399).
- D-Glucose 1-phosphate <=> D-Glucose 6-phosphate (R08639, EC 5.4.2.2). Catalysed by phosphoglucomutase: pgm (BSSP2_I0053).
- 1D-myo-Inositol 3-phosphate => myo-Inositol. 1D-myo-Inositol 3-phosphate + H2O <=> myo-Inositol + Orthophosphate (R01187, EC 3.1.3.25). Catalysed by myo-inositol-1(or 4)-monophosphatase: BSSP2_II0178, BSSP2_II0671, BSSP2_II1157.
- myo-Inositol => 2,4,6/3,5-Pentahydroxycyclohexanone. myo-Inositol + NAD+ <=> 2,4,6/3,5-Pentahydroxycyclohexanone + NADH + H+ (R01183, EC 1.1.1.18). Catalysed by myo-inositol 2-dehydrogenase / D-chiro-inositol 1-dehydrogenase: BSSP2_II0661.
- D-Glucose => D-Glucose 6-phosphate. ATP + D-Glucose <=> ADP + D-Glucose 6-phosphate (R00299, EC 2.7.1.2). Catalysed by glucokinase: glk (BSSP2_II1011).

Compounds on the reference map, across all species
D-Glucose; D-Glucose 6-phosphate; D-Glucose 1-phosphate; myo-Inositol; Streptomycin; dTDP-4-dehydro-beta-L-rhamnose; 2,4,6/3,5-Pentahydroxycyclohexanone; dTDP-glucose; Streptidine 6-phosphate; Streptomycin 6-phosphate; 1-Amino-1-deoxy-scyllo-inositol; Dihydrostreptomycin 6-phosphate; 1-Amino-1-deoxy-scyllo-inositol 4-phosphate; 1-Guanidino-1-deoxy-scyllo-inositol 4-phosphate; 1D-1-Guanidino-3-amino-1,3-dideoxy-scyllo-inositol; dTDP-L-rhamnose; dTDP-L-dihydrostreptose; 1D-myo-Inositol 3-phosphate; 1-Guanidino-1-deoxy-scyllo-inositol; 1D-1-Guanidino-1-deoxy-3-dehydro-scyllo-inositol; O-(1->4)-alpha-L-Dihydrostreptosyl-streptidine 6-phosphate; NDP-N-methyl-L-glucosamine; N1-Amidinostreptamine 6-phosphate; dTDP-4-oxo-6-deoxy-D-glucose

Drugs
- Streptomycin (INN)

Related pathways
- Polyketide sugar unit biosynthesis
